NAD metabolism in Enterococcus faecalis B1138
Subsystem of AGORA2 Enterococcus faecalis B1138, a genome-scale metabolic model of Enterococcus faecalis B1138, version 2.01. It holds 11 reactions and 9 genes.

- ATP + NAD+ → ADP + H+ + NADP+ in the cytosol. NAD Kinase (EC 2.7.1.23), encoded by SO1_RS14245.
- dTTP + NAD+ → dTDP + H+ + NADP+ in the cytosol. NAD kinase (dTTP) (EC 2.7.1.23), encoded by SO1_RS14245.
- Hydrogen peroxide + H+ + NADH → 2 H2O + NAD+ in the cytosol. NADH peroxidase, encoded by SO1_RS11145.
- phosphate + N-Ribosylnicotinamide ⇌ H+ + Nicotinamide + alpha-D-Ribose 1-phosphate in the cytosol. Purine-Nucleoside Phosphorylase (EC 2.4.2.-, 2.4.2.1), encoded by (SO1_RS18360 or SO1_RS18365) or SO1_RS18360.
- H2O + Nicotinamide → Nicotinate + Ammonium in the cytosol. nicotinamidase (EC 3.5.1.19), encoded by SO1_RS17035.
- H+ + Nicotinate + 5-Phospho-alpha-D-ribose 1-diphosphate → Nicotinate D-ribonucleotide + Diphosphate in the cytosol. NAPRTase (EC 2.4.2.11), encoded by SO1_RS14045.
- ATP + H+ + Nicotinate D-ribonucleotide → Deamino-NAD+ + Diphosphate in the cytosol. Nicotinate-Nucleotide Adenylyltransferase (EC 2.7.7.1, 2.7.7.18), encoded by 1157379.3.2176_4.peg.
- ATP + Deamino-NAD+ + Ammonium → AMP + H+ + NAD+ + Diphosphate in the cytosol. NAD synthase (nh3) (EC 6.3.1.5, 6.3.5.1), encoded by 1157379.3.1948.peg.
- 5,6-Dimethylbenzimidazole + Nicotinate D-ribonucleotide → N1-(5-Phospho-alpha-D-ribosyl)-5,6-dimethylbenzimidazole + H+ + Nicotinate in the cytosol. Nicotinate-nucleotide dimethylbenzimidazole phosphoribosyltransferase (EC 2.4.2.21), no gene assigned.
- H+ + Nicotinate + alpha-D-Ribose 1-phosphate ⇌ Nicotinate D-ribonucleoside + phosphate in the cytosol. nucleotide phosphatase (EC 2.4.2.1), encoded by SO1_RS18360 or SO1_RS18365.
- H2O + Nicotinate D-ribonucleotide → Nicotinate D-ribonucleoside + phosphate in the cytosol. Nicotinate D-Ribonucleotide Phosphohydrolase (EC 3.1.3.-, 3.1.3.5), encoded by SO1_RS17980.

Genes: SO1_RS14245, 1157379.3.1948.peg, SO1_RS14045, SO1_RS17035, 1157379.3.2176_4.peg, SO1_RS18360, SO1_RS18365, SO1_RS11145, SO1_RS17980